One subsystem of I46 (AGStecher/OMM12-Resource), a genome-scale metabolic model of [Clostridium] innocuum: 4 reactions and 4 genes.

reaction | equation | compartment | EC | gene rule | PMID
3-Dehydro-L-gulonate:NAD+ 2-oxidoreductase | NAD + 3-Dehydro-L-gulonate <-> H+ + NADH + 2,3-Dioxo-L-gulonate | cytosol | 1.1.1.130 | QQR24577_1 | -
3-Dehydro-L-gulonate:NADP+ 2-oxidoreductase | NADP + 3-Dehydro-L-gulonate <-> H+ + NADPH + 2,3-Dioxo-L-gulonate | cytosol | 1.1.1.130 | QQR24577_1 | -
L-ribulose-5-phosphate 3-epimerase | L-ribulose-5-phosphate <-> L-Xylulose 5-phosphate | cytosol | 5.1.3.22 | QQR27863_1 | -
L-ribulose-5-phosphate 4-epimerase | L-ribulose-5-phosphate <-> D-Xylulose5-phosphate | cytosol | 5.1.3.4 | QQR28366_1 or QQR28380_1 | -

Genes: QQR24577_1, QQR27863_1, QQR28366_1, QQR28380_1

Subsystem: L-ascorbate degradation II (bacterial, aerobic)